749219.3 (emmamglass/PATHGENN): Citrate cycle (TCA cycle)
Organism: Moraxella catarrhalis RH4
11 reactions and 13 genes.
The model file names no subsystems; reactions are grouped by the subsystem or pathway that their identifiers have in BiGG, VMH, KEGG or MetaCyc, so a group may be only a fragment of its pathway.
Identifiers like mct:MCR_1072 are KEGG genes, often of other species, which seem to stand in for this genome's matching genes.

reaction | equation | compartment | EC | gene rule | PMID
rxn33856_c: Fumarate Hydratase | L-Malate <=> Fumarate + H2O | cytosol | 4.2.1.2 | mct:MCR_1072 or mct:MCR_1744 | -
rxn30643_c: Complex_II | Succinate + Q <=> QH2 + Fumarate | cytosol | 1.3.5.1 | mct:MCR_0066 or mct:MCR_0069 or mct:MCR_0067 or mct:MCR_0068 | -
rxn34245_c: Malate Dehydrogenase (Nad) | NAD + L-Malate <=> NADH + Oxaloacetate + H+ | cytosol | 1.1.1.299, 1.1.1.37 | mct:MCR_1446 | -
rxn34204_c: Citrate Synthase | H2O + Acetyl-CoA + Oxaloacetate => CoA + H+ + Citrate | cytosol | 2.3.3.1, 2.3.3.16, 2.3.3.3 | mct:MCR_0064 | -
rxn33231_c: Aconitate Hydratase | Citrate <=> H2O + cis-Aconitate | cytosol | 4.2.1.3, 4.2.1.4 | hyf:DTO96_101282 or mct:MCR_0394 | -
rxn34304_c: Aconitate Hydratase, Cytoplasmic, Putative / Citrate Hydro-Lyase/Aconitase, Putative | cis-Aconitate + H2O <=> Isocitrate | cytosol | 4.2.1.3 | hyf:DTO96_101282 or mct:MCR_0394 | -
rxn32171_c: Isocitrate:Nadp+ Oxidoreductase | Isocitrate + NADP <=> NADPH + H+ + Oxalosuccinate | cytosol | 1.1.1.42 | mct:MCR_0327 | -
rxn25051_c: IDH (ambiguous) | Oxalosuccinate + H+ => CO2 + 2-Oxoglutarate | cytosol | 1.1.1.42, 4.1.1.- | mct:MCR_0327 | -
rxn31217_c: 2-Oxoglutarate Dehydrogenase E1 Component, Putative / Oxoglutarate Decarboxylase, Putative / Alpha-Ketoglutaric Dehydrogenase, Putative | 2-Oxoglutarate + TPP + H+ => 3-Carboxy-1-hydroxypropyl-ThPP + CO2 | cytosol | 1.2.4.2 | mct:MCR_0071 | -
rxn31243_c: 2-oxoglutarate dehydrogenase E1 component, putative / oxoglutarate decarboxylase, putative / alpha-ketoglutaric dehydrogenase, putative | Enzyme N6-(lipoyl)lysine + 3-Carboxy-1-hydroxypropyl-ThPP <=> S-Succinyldihydrolipoamide-E + TPP | cytosol | 1.2.4.2 | mct:MCR_0071 | -
rxn31235_c: 2-oxoacid dehydrogenase family protein | Dihydrolipoamide-E + Succinyl-CoA <=> S-Succinyldihydrolipoamide-E + CoA | cytosol | 2.3.1.61 | mct:MCR_0072 | -